One subsystem of Neisseria meningitidis MC58 SEED model (ModelSEED/ProjectNotebooks), a genome-scale metabolic model of Neisseria meningitidis MC58: 5 reactions and 12 genes.

- 3-phosphoadenylylsulfate + trdrd => Adenosine 3-5-bisphosphate + Sulfite + trdox in the cytosol. adenosine 3',5'-bisphosphate,sulfite:oxidized-thioredoxin oxidoreductase (EC 1.8.4.8), encoded by peg.1117 or peg.1153.
- 3 NADPH + 4 H+ + Sulfite => 3 H2O + 3 NADP + H2S in the cytosol. hydrogen-sulfide:NADP+ oxidoreductase (EC 1.8.1.2), encoded by (peg.1113 and peg.1114) or (peg.1149 and peg.1150).
- ATP + Sulfate + H+ <=> PPi + APS in the cytosol. ATP:sulfate adenylyltransferase (EC 2.7.7.4), encoded by (peg.1115 and peg.1116) or (peg.1151 and peg.1152).
- APS + trdrd => AMP + Sulfite + trdox in the cytosol. APSPTi (EC 1.8.4.10), encoded by peg.1117 or peg.1153.
- NADP + H+ + Reducedferredoxin <=> NADPH + Oxidizedferredoxin in the cytosol. Ferredoxin:NADP+ oxidoreductase (EC 1.18.1.2), encoded by peg.1012 or peg.1395.

Genes: peg.1117, peg.1153, peg.1113, peg.1114, peg.1149, peg.1150, peg.1115, peg.1116, peg.1151, peg.1152, peg.1012, peg.1395

Subsystem: Inorganic Sulfur Assimilation